. (ModelSEED/MicrobiomeNotebooks): Terpenoid backbone biosynthesis
Organism: Parabacteroides sp. D13
12 reactions and 8 genes.
The model file names no subsystems; reactions are grouped by the subsystem or pathway that their identifiers have in BiGG, VMH, KEGG or MetaCyc, so a group may be only a fragment of its pathway.

- NADPH + H+ + 1-Hydroxy-2-methyl-2-butenyl 4-diphosphate -> H2O + NADP + DMAPP in the cytosol. dimethyallyl diphosphate:NADP+ oxidoreductase (EC 1.17.1.2), encoded by LOJHAC_22490.
- Isopentenyldiphosphate <-> DMAPP in the cytosol. Isopentenyl-diphosphate delta3-delta2-isomerase (EC 5.3.3.2), encoded by LOJHAC_14030.
- Isopentenyldiphosphate + DMAPP -> Geranyldiphosphate + PPi + H+ in the cytosol. Dimethylallyl-diphosphate:isopentenyl-diphosphate (EC 2.5.1.1), no gene assigned.
- Isopentenyldiphosphate + Geranyldiphosphate -> PPi + H+ + Farnesyldiphosphate in the cytosol. Geranyl-diphosphate:isopentenyl-diphosphate geranyltrans-transferase (EC 2.5.1.10), no gene assigned.
- Isopentenyldiphosphate + Farnesyldiphosphate -> PPi + H+ + Geranylgeranyl diphosphate in the cytosol. trans,trans-Farnesyl-diphosphate:isopentenyl-diphosphate farnesyltranstransferase (EC 2.5.1.29), encoded by LOJHAC_22470.
- NADP + 2-C-methyl-D-erythritol4-phosphate <-> NADPH + H+ + 1-deoxy-D-xylulose5-phosphate in the cytosol. 1-Deoxy-D-xylulose-5-phosphate isomeroreductase (EC 1.1.1.267), encoded by LOJHAC_10030.
- NADH + H+ + 1-Hydroxy-2-methyl-2-butenyl 4-diphosphate -> H2O + NAD + DMAPP in the cytosol. 1-hydroxy-2-methyl-2-(E)-butenyl 4-diphosphate reductase (dmpp) (EC 1.17.1.2), encoded by LOJHAC_22490 or LOJHAC_22490.
- NADH + H+ + 1-Hydroxy-2-methyl-2-butenyl 4-diphosphate -> H2O + NAD + Isopentenyldiphosphate in the cytosol. isopentenyl-diphosphate:NAD+ oxidoreductase (EC 1.17.1.2), encoded by LOJHAC_22490.
- CTP + 2-C-methyl-D-erythritol4-phosphate -> PPi + 4--cytidine5-diphospho-2-C-methyl-D-erythritol in the cytosol. CTP: 2-C-Methyl-D-erythritol 4-phosphate cytidylyltransferase (EC 2.7.7.60), encoded by LOJHAC_06895 or LOJHAC_16495.
- ATP + 4--cytidine5-diphospho-2-C-methyl-D-erythritol -> ADP + H+ + 2-phospho-4--cytidine5-diphospho-2-C-methyl-D-erythritol in the cytosol. ATP:4-(Cytidine 5'-diphospho)-2-C-methyl-D-erythritol 2-phosphotransferase (EC 2.7.1.148), encoded by LOJHAC_04320.
- 2-phospho-4--cytidine5-diphospho-2-C-methyl-D-erythritol <-> CMP + 2-C-methyl-D-erythritol2-4-cyclodiphosphate in the cytosol. 2-Phospho-4-(cytidine 5'-diphospho)-2-C-methyl-D-erythritol CMP-lyase (cyclizing) (EC 4.6.1.12), encoded by LOJHAC_15810.
- NADPH + H+ + 1-Hydroxy-2-methyl-2-butenyl 4-diphosphate -> H2O + NADP + Isopentenyldiphosphate in the cytosol. isopentenyl-diphosphate:NAD(P)+ oxidoreductase (EC 1.17.1.2), encoded by LOJHAC_22490 or LOJHAC_22490.